Path2Models BMID000000142749: Phenylalanine, tyrosine and tryptophan biosynthesis
Organism: Aciduliprofundum sp. (strain MAR08-339)
7 reactions and 2 genes.
The model assigns no subsystems; reactions are grouped by the KEGG pathway of their KEGG reaction, so a group may be only a fragment of its pathway. Arrows are two-way because the pipeline did not curate directions.

reaction | equation | compartment | EC | gene rule | PMID
L-tyrosine:2-oxoglutarate aminotransferase | 2-oxoglutarate + L-tyrosine zwitterion ⇌ 3-(4-hydroxyphenyl)pyruvate + L-glutamate | intracellular | 2.6.1.1, 2.6.1.5, 2.6.1.57, 2.6.1.9 | ACIM339_RS02220 [AciM339_0461] or ACIM339_RS03005 [AciM339_0622] | -
L-Tyrosine:oxygen oxidoreductase (deaminating) | H(+) + H2O + dioxygen + L-tyrosine zwitterion ⇌ H(+) + NH4(+) + 3-(4-hydroxyphenyl)pyruvate + hydrogen peroxide | intracellular | 1.4.3.2 | ACIM339_RS02220 [AciM339_0461] or ACIM339_RS03005 [AciM339_0622] | -
L-tyrosine:pyruvate aminotransferase | pyruvate + L-tyrosine zwitterion ⇌ 3-(4-hydroxyphenyl)pyruvate + L-alanine zwitterion | intracellular | 2.6.1.58 | ACIM339_RS02220 [AciM339_0461] or ACIM339_RS03005 [AciM339_0622] | -
L-phenylalanine:pyruvate aminotransferase | pyruvate + L-phenylalanine ⇌ keto-phenylpyruvate + L-alanine zwitterion | intracellular | 2.6.1.58 | ACIM339_RS02220 [AciM339_0461] or ACIM339_RS03005 [AciM339_0622] | -
L-Phenylalanine:2-oxoglutarate aminotransferase | 2-oxoglutarate + L-phenylalanine ⇌ keto-phenylpyruvate + L-glutamate | intracellular | 2.6.1.1, 2.6.1.24, 2.6.1.42, 2.6.1.5, 2.6.1.57, 2.6.1.58, 2.6.1.60, 2.6.1.7, 2.6.1.9 | ACIM339_RS02220 [AciM339_0461] or ACIM339_RS03005 [AciM339_0622] | -
L-phenylalanine:NAD+ oxidoreductase (deaminating) | H2O + NAD(+) + L-phenylalanine ⇌ H(+) + NADH(2-) + NH4(+) + keto-phenylpyruvate | intracellular | 1.4.1.20, 1.4.1.9 | ACIM339_RS02220 [AciM339_0461] or ACIM339_RS03005 [AciM339_0622] | -
L-Phenylalanine:oxygen oxidoreductase (deaminating) | H2O + dioxygen + L-phenylalanine ⇌ NH4(+) + keto-phenylpyruvate + hydrogen peroxide | intracellular | 1.4.3.2 | ACIM339_RS02220 [AciM339_0461] or ACIM339_RS03005 [AciM339_0622] | -

Genes: ACIM339_RS02220, ACIM339_RS03005